Metabolic pathways - Desulfomicrobium sp. ZS1 (part 2 of 6)
KEGG pathway desu01100
Organism: Desulfomicrobium sp. ZS1 (Prokaryotes > Bacteria > Thermodesulfobacteriota > Desulfomicrobium)
The steps and any description are KEGG's general ones. This genome's genes are matched to them by orthology.

Guanine ribonucleotide biosynthesis, IMP => GDP,GTP (module M00050, complete in this genome):
2. Xanthosine 5'-phosphate <=> GMP. ATP + Xanthosine 5'-phosphate + Ammonia <=> AMP + Diphosphate + GMP (R01230, EC 6.3.5.2). Catalysed by GMP synthase (glutamine-hydrolysing): guaA (NLA06_12470). Alternatively: ATP + Xanthosine 5'-phosphate + L-Glutamine + H2O <=> AMP + Diphosphate + GMP + L-Glutamate (R01231, EC 6.3.5.2). Catalysed by GMP synthase (glutamine-hydrolysing): guaA.
3. GMP <=> GDP. ATP + GMP <=> ADP + GDP (R00332, EC 2.7.4.8). Catalysed by guanylate kinase: gmk (NLA06_14475).
4. GDP <=> GTP. ATP + GDP <=> ADP + GTP (R00330, EC 2.7.4.6). Catalysed by nucleoside-diphosphate kinase: ndk (NLA06_14415).

Pyrimidine ribonucleotide biosynthesis, UMP => UDP/UTP,CDP/CTP (module M00052, complete in this genome):
1. UMP <=> UDP. ATP + UMP <=> ADP + UDP (R00158, EC 2.7.4.22). Catalysed by uridylate kinase: pyrH (NLA06_01030).
2. UDP <=> UTP. ATP + UDP <=> ADP + UTP (R00156, EC 2.7.4.6). Catalysed by nucleoside-diphosphate kinase: ndk.
3. UTP <=> CTP. ATP + UTP + Ammonia <=> ADP + Orthophosphate + CTP (R00571, EC 6.3.4.2). Catalysed by CTP synthase: NLA06_12165. Alternatively: ATP + UTP + L-Glutamine + H2O <=> ADP + Orthophosphate + CTP + L-Glutamate (R00573, EC 6.3.4.2). Catalysed by CTP synthase: NLA06_12165.
4. CTP <=> CDP. ATP + CDP <=> ADP + CTP (R00570, EC 2.7.4.6). Catalysed by nucleoside-diphosphate kinase: ndk.

ADP-LDmanHep biosynthesis, sedoheptulose-7P => ADP-LDmanHep (module M00064, complete in this genome):
1. Sedoheptulose 7-phosphate <=> D-glycero-beta-D-manno-Heptose 7-phosphate (R05645, EC 5.3.1.28). Catalysed by D-sedoheptulose 7-phosphate isomerase: NLA06_10275.
2. D-glycero-beta-D-manno-Heptose 7-phosphate <=> D-glycero-beta-D-manno-Heptose 1,7-bisphosphate. ATP + D-glycero-beta-D-manno-Heptose 7-phosphate <=> ADP + D-glycero-beta-D-manno-Heptose 1,7-bisphosphate (R05646, EC 2.7.1.167). Catalysed by D-glycero-beta-D-manno-heptose-7-phosphate kinase: rfaE1 (NLA06_15190).
3. D-glycero-beta-D-manno-Heptose 1,7-bisphosphate <=> D-glycero-beta-D-manno-Heptose 1-phosphate. D-glycero-beta-D-manno-Heptose 1,7-bisphosphate + H2O <=> D-glycero-beta-D-manno-Heptose 1-phosphate + Orthophosphate (R05647, EC 3.1.3.82). Catalysed by D-glycero-D-manno-heptose 1,7-bisphosphate phosphatase: NLA06_12540.
4. D-glycero-beta-D-manno-Heptose 1-phosphate <=> ADP-D-glycero-beta-D-manno-heptose. ATP + D-glycero-beta-D-manno-Heptose 1-phosphate <=> Diphosphate + ADP-D-glycero-beta-D-manno-heptose (R05644, EC 2.7.7.70). Catalysed by D-glycero-beta-D-manno-heptose 1-phosphate adenylyltransferase: rfaE2 (NLA06_15145).
5. ADP-D-glycero-beta-D-manno-heptose <=> ADP-L-glycero-beta-D-manno-heptose (R05176, EC 5.1.3.20). Catalysed by ADP-L-glycero-D-manno-heptose 6-epimerase: rfaD (NLA06_17365).

NAD biosynthesis, aspartate => quinolinate => NAD (module M00115, complete in this genome):
1. L-Aspartate <=> Iminoaspartate. L-Aspartate + Oxygen <=> Iminoaspartate + Hydrogen peroxide (R00481, EC 1.4.3.16). Catalysed by L-aspartate oxidase: nadB (NLA06_03610).
2. Iminoaspartate <=> Quinolinate. Quinolinate + 2 H2O + Orthophosphate <=> Iminoaspartate + Glycerone phosphate (R04292, EC 2.5.1.72). Catalysed by quinolinate synthase: nadA (NLA06_03615).
3. Quinolinate <=> Nicotinate D-ribonucleotide. Nicotinate D-ribonucleotide + Diphosphate + CO2 <=> Quinolinate + 5-Phospho-alpha-D-ribose 1-diphosphate (R03348, EC 2.4.2.19). Catalysed by nicotinate-nucleotide pyrophosphorylase (carboxylating): nadC (NLA06_03620).
4. Nicotinate D-ribonucleotide <=> Deamino-NAD+. ATP + Nicotinate D-ribonucleotide <=> Diphosphate + Deamino-NAD+ (R03005, EC 2.7.7.18). Catalysed by nicotinate-nucleotide adenylyltransferase: nadD (NLA06_07310).
5. Deamino-NAD+ <=> NAD+. ATP + Deamino-NAD+ + Ammonia <=> AMP + Diphosphate + NAD+ (R00189, EC 6.3.1.5). Catalysed by NAD+ synthase: nadE (NLA06_03570).

Pantothenate biosynthesis, valine/L-aspartate => pantothenate (module M00119, complete in this genome):
1. L-Valine <=> 3-Methyl-2-oxobutanoic acid. Reaction R01214 (NLA06_08805, NLA06_11980, NLA06_12030), as in step 5 of module M00019.
2. 3-Methyl-2-oxobutanoic acid <=> 2-Dehydropantoate. 5,10-Methylenetetrahydrofolate + 3-Methyl-2-oxobutanoic acid + H2O <=> Tetrahydrofolate + 2-Dehydropantoate (R01226, EC 2.1.2.11). Catalysed by 3-methyl-2-oxobutanoate hydroxymethyltransferase: panB (NLA06_05455).
3. 2-Dehydropantoate <=> (R)-Pantoate. (R)-Pantoate + NADP+ <=> 2-Dehydropantoate + NADPH + H+ (R02472, EC 1.1.1.169). Catalysed by 2-dehydropantoate 2-reductase: NLA06_09495.
4. New starting compound: L-Aspartate <=> beta-Alanine. L-Aspartate <=> beta-Alanine + CO2 (R00489, EC 4.1.1.11). Catalysed by aspartate 1-decarboxylase: NLA06_05450.
5. (R)-Pantoate + beta-Alanine <=> Pantothenate. ATP + (R)-Pantoate + beta-Alanine <=> AMP + Diphosphate + Pantothenate (R02473, EC 6.3.2.1). Catalysed by pantoate--beta-alanine ligase: panC (NLA06_05445).

Biotin biosynthesis, pimeloyl-ACP/CoA => biotin (module M00123, complete in this genome):
1. Pimeloyl-[acyl-carrier protein] <=> 8-Amino-7-oxononanoate. Pimeloyl-[acyl-carrier protein] + L-Alanine <=> 8-Amino-7-oxononanoate + Acyl-carrier protein + CO2 (R10124, EC 2.3.1.47). Catalysed by 8-amino-7-oxononanoate synthase: NLA06_07680.
2. New starting compound: Pimeloyl-CoA <=> 8-Amino-7-oxononanoate. Pimeloyl-CoA + L-Alanine <=> 8-Amino-7-oxononanoate + CoA + CO2 (R03210, EC 2.3.1.47). Catalysed by 8-amino-7-oxononanoate synthase: NLA06_07680.
3. 8-Amino-7-oxononanoate <=> 7,8-Diaminononanoate. S-Adenosyl-L-methionine + 8-Amino-7-oxononanoate <=> S-Adenosyl-4-methylthio-2-oxobutanoate + 7,8-Diaminononanoate (R03231, EC 2.6.1.62). Catalysed by adenosylmethionine---8-amino-7-oxononanoate aminotransferase: bioA (NLA06_13515).
4. 7,8-Diaminononanoate <=> Dethiobiotin. ATP + 7,8-Diaminononanoate + CO2 <=> ADP + Orthophosphate + Dethiobiotin (R03182, EC 6.3.3.3). Catalysed by dethiobiotin synthetase: bioD (NLA06_07685).
5. Dethiobiotin <=> Biotin. Dethiobiotin + Sulfur donor + 2 S-Adenosyl-L-methionine + 2 e- + 2 H+ <=> Biotin + 2 L-Methionine + 2 5'-Deoxyadenosine (R01078, EC 2.8.1.6). Catalysed by biotin synthase: bioB (NLA06_07650).

Adenine ribonucleotide biosynthesis, IMP => ADP,ATP (module M00049, complete in this genome):
1. IMP <=> N6-(1,2-Dicarboxyethyl)-AMP. GTP + IMP + L-Aspartate <=> GDP + Orthophosphate + N6-(1,2-Dicarboxyethyl)-AMP (R01135, EC 6.3.4.4). Catalysed by adenylosuccinate synthase: NLA06_15070.
2. N6-(1,2-Dicarboxyethyl)-AMP <=> AMP. N6-(1,2-Dicarboxyethyl)-AMP <=> Fumarate + AMP (R01083, EC 4.3.2.2). Catalysed by adenylosuccinate lyase: purB (NLA06_15445).
3. AMP <=> ADP. ATP + AMP <=> 2 ADP (R00127, EC 2.7.4.3). Catalysed by adenylate kinase: NLA06_04060.
4. ADP <=> ATP. ATP + NDP <=> ADP + Nucleoside triphosphate (R00331, EC 2.7.4.6). Catalysed by nucleoside-diphosphate kinase: ndk.

CMP-KDO biosynthesis, ribulose-5P => CMP-KDO (module M00063, complete in this genome):
1. D-Ribulose 5-phosphate <=> D-Arabinose 5-phosphate. D-Arabinose 5-phosphate <=> D-Ribulose 5-phosphate (R01530, EC 5.3.1.13). Catalysed by arabinose-5-phosphate isomerase: NLA06_04760, NLA06_16055.
2. D-Arabinose 5-phosphate <=> 3-Deoxy-D-manno-octulosonate 8-phosphate. 3-Deoxy-D-manno-octulosonate 8-phosphate + Orthophosphate <=> Phosphoenolpyruvate + D-Arabinose 5-phosphate + H2O (R03254, EC 2.5.1.55). Catalysed by 2-dehydro-3-deoxyphosphooctonate aldolase (KDO 8-P synthase): kdsA (NLA06_04725), kdsA (NLA06_12170).
3. 3-Deoxy-D-manno-octulosonate 8-phosphate <=> 3-Deoxy-D-manno-octulosonate. 3-Deoxy-D-manno-octulosonate 8-phosphate + H2O <=> 3-Deoxy-D-manno-octulosonate + Orthophosphate (R03350, EC 3.1.3.45). Catalysed by 3-deoxy-D-manno-octulosonate 8-phosphate phosphatase (KDO 8-P phosphatase): NLA06_12175.
4. 3-Deoxy-D-manno-octulosonate <=> CMP-3-deoxy-D-manno-octulosonate. CTP + 3-Deoxy-D-manno-octulosonate <=> Diphosphate + CMP-3-deoxy-D-manno-octulosonate (R03351, EC 2.7.7.38). Catalysed by 3-deoxy-manno-octulosonate cytidylyltransferase (CMP-KDO synthetase): kdsB (NLA06_04720), kdsB (NLA06_12285).

C1-unit interconversion, prokaryotes (module M00140, complete in this genome):
1. Tetrahydrofolate <=> 5,10-Methylenetetrahydrofolate. 5,10-Methylenetetrahydrofolate + Glycine + H2O <=> Tetrahydrofolate + L-Serine (R00945, EC 2.1.2.1). Catalysed by glycine hydroxymethyltransferase: NLA06_00325.
2. 5,10-Methylenetetrahydrofolate <=> 5,10-Methenyltetrahydrofolate. 5,10-Methylenetetrahydrofolate + NADP+ <=> 5,10-Methenyltetrahydrofolate + NADPH (R01220, EC 1.5.1.5). Catalysed by methylenetetrahydrofolate dehydrogenase (NADP+) / methenyltetrahydrofolate cyclohydrolase: folD (NLA06_16105).
3. 5,10-Methenyltetrahydrofolate <=> 10-Formyltetrahydrofolate. 5,10-Methenyltetrahydrofolate + H2O <=> 10-Formyltetrahydrofolate + H+ (R01655, EC 3.5.4.9). Catalysed by methylenetetrahydrofolate dehydrogenase (NADP+) / methenyltetrahydrofolate cyclohydrolase: folD.
4. 10-Formyltetrahydrofolate <=> Tetrahydrofolate. Tetrahydrofolate + Formate + ATP <=> ADP + Orthophosphate + 10-Formyltetrahydrofolate (R00943, EC 6.3.4.3). Catalysed by formate--tetrahydrofolate ligase: NLA06_15915.

Glycine cleavage system (module M00621, complete in this genome):
1. Glycine + Lipoylprotein <=> [Protein]-S8-aminomethyldihydrolipoyllysine + CO2 (R03425, EC 1.4.4.2). Catalysed by glycine cleavage system P protein (glycine dehydrogenase) subunit 1: gcvPA (NLA06_07725); glycine cleavage system P protein (glycine dehydrogenase) subunit 2: gcvPB (NLA06_07730).
2. [Protein]-S8-aminomethyldihydrolipoyllysine + Tetrahydrofolate <=> Dihydrolipoylprotein + 5,10-Methylenetetrahydrofolate + Ammonia (R04125, EC 2.1.2.10). Catalysed by glycine cleavage system T protein (aminomethyltransferase): gcvT (NLA06_03485).
3. Dihydrolipoylprotein <=> Lipoylprotein. Dihydrolipoylprotein + NAD+ <=> Lipoylprotein + NADH + H+ (R03815, EC 1.8.1.4). Catalysed by dihydrolipoyl dehydrogenase: NLA06_02945, lpdA (NLA06_04400).
4. From the substrate of step 2: Glycine + Tetrahydrofolate <=> Ammonia + 5,10-Methylenetetrahydrofolate. Glycine + Tetrahydrofolate + NAD+ <=> 5,10-Methylenetetrahydrofolate + Ammonia + CO2 + NADH + H+ (R01221, EC 1.4.1.27). Catalysed by glycine cleavage system P protein (glycine dehydrogenase) subunit 1: gcvPA; glycine cleavage system P protein (glycine dehydrogenase) subunit 2: gcvPB; dihydrolipoyl dehydrogenase: NLA06_02945, lpdA; glycine cleavage system T protein (aminomethyltransferase): gcvT; glycine cleavage system H protein: gcvH (NLA06_04395), gcvH (NLA06_07720).

Leucine biosynthesis, 2-oxoisovalerate => 2-oxoisocaproate (module M00432, complete in this genome):
1. 3-Methyl-2-oxobutanoic acid + Acetyl-CoA <=> alpha-Isopropylmalate. alpha-Isopropylmalate + CoA <=> Acetyl-CoA + 3-Methyl-2-oxobutanoic acid + H2O (R01213, EC 2.3.3.13). Catalysed by 2-isopropylmalate synthase: cimA (NLA06_00795), NLA06_08740.
2. alpha-Isopropylmalate => (2R,3S)-3-Isopropylmalate. alpha-Isopropylmalate <=> 2-Isopropylmaleate + H2O (R03968, EC 4.2.1.33). Catalysed by 3-isopropylmalate/(R)-2-methylmalate dehydratase large subunit: leuC (NLA06_08735); 3-isopropylmalate/(R)-2-methylmalate dehydratase small subunit: NLA06_08730. Then: (2R,3S)-3-Isopropylmalate <=> 2-Isopropylmaleate + H2O (R04001, EC 4.2.1.33). Catalysed by 3-isopropylmalate/(R)-2-methylmalate dehydratase large subunit: leuC; 3-isopropylmalate/(R)-2-methylmalate dehydratase small subunit: NLA06_08730.
3. (2R,3S)-3-Isopropylmalate <=> 4-Methyl-2-oxopentanoate. (2R,3S)-3-Isopropylmalate + NAD+ <=> (2S)-2-Isopropyl-3-oxosuccinate + NADH + H+ (R04426, EC 1.1.1.85). Catalysed by 3-isopropylmalate dehydrogenase: leuB (NLA06_08725). Then: 4-Methyl-2-oxopentanoate + CO2 <=> (2S)-2-Isopropyl-3-oxosuccinate (R01652). Non-enzymatic.

Dissimilatory sulfate reduction, sulfate => H2S (module M00596, complete in this genome):
1. Sulfate <=> Adenylyl sulfate. ATP + Sulfate <=> Diphosphate + Adenylyl sulfate (R00529, EC 2.7.7.4). Catalysed by sulfate adenylyltransferase: NLA06_12700, sat (NLA06_15970).
2. Adenylyl sulfate <=> Sulfite. AMP + Sulfite + FAD <=> Adenylyl sulfate + FADH2 (R08553, EC 1.8.99.2). Catalysed by adenylylsulfate reductase, subunit A: aprA (NLA06_15980); adenylylsulfate reductase, subunit B: aprB (NLA06_15975).
3. Sulfite <=> Protein-trisulfide. Protein-trisulfide + NAD+ + 3 H2O <=> Protein dithiol + Sulfite + NADH + H+ (R00861, EC 1.8.1.22). Catalysed by dissimilatory sulfite reductase alpha subunit: dsrA (NLA06_11465); dissimilatory sulfite reductase beta subunit: dsrB (NLA06_11460).
4. Protein-trisulfide <=> Hydrogen sulfide. Hydrogen sulfide + Protein dithiol + 2 p-Benzoquinone <=> Protein-trisulfide + 2 Hydroquinone (R13227, EC 1.8.5.10). Catalysed by [DsrC]-trisulfide reductase subunit M: dsrM (NLA06_11510); [DsrC]-trisulfide reductase subunit K: NLA06_11505; [DsrC]-trisulfide reductase subunit J: dsrJ (NLA06_11500); [DsrC]-trisulfide reductase subunit O: NLA06_11495; [DsrC]-trisulfide reductase subunit P: nrfD (NLA06_11490).

Pyruvate oxidation, pyruvate => acetyl-CoA (module M00307, complete in this genome):
1. Pyruvate + Thiamin diphosphate => 2-(alpha-Hydroxyethyl)thiamine diphosphate. Pyruvate + Thiamin diphosphate <=> 2-(alpha-Hydroxyethyl)thiamine diphosphate + CO2 (R00014, EC 2.2.1.6). Catalysed by acetolactate synthase I/II/III large subunit: ilvB; acetolactate synthase I/III small subunit: ilvN.
2. 2-(alpha-Hydroxyethyl)thiamine diphosphate + Enzyme N6-(lipoyl)lysine => [Dihydrolipoyllysine-residue acetyltransferase] S-acetyldihydrolipoyllysine + Thiamin diphosphate. Reaction R03270. No gene is listed for this step.
3. [Dihydrolipoyllysine-residue acetyltransferase] S-acetyldihydrolipoyllysine => Acetyl-CoA + Enzyme N6-(dihydrolipoyl)lysine. Reaction R02569. No gene is listed for this step.
- Alternative to steps 1-3: Pyruvate <=> Acetyl-CoA. Pyruvate + CoA + NAD+ <=> Acetyl-CoA + CO2 + NADH + H+ (R00209, EC 1.2.1.104). Catalysed by dihydrolipoyl dehydrogenase: NLA06_02945, lpdA. Alternatively: 2 Reduced ferredoxin + Acetyl-CoA + CO2 + 2 H+ <=> 2 Oxidized ferredoxin + Pyruvate + CoA (R01196, EC 1.2.7.1, 1.2.7.11). Catalysed by 2-oxoglutarate/2-oxoacid ferredoxin oxidoreductase subunit alpha: NLA06_00445, NLA06_12005, NLA06_13530; 2-oxoglutarate/2-oxoacid ferredoxin oxidoreductase subunit beta: NLA06_00450, NLA06_12000, NLA06_13535; pyruvate-ferredoxin/flavodoxin oxidoreductase: nifJ (NLA06_08420). Alternatively: Pyruvate + CoA + Oxidized flavodoxin <=> Acetyl-CoA + CO2 + Reduced flavodoxin (R10866, EC 1.2.8.1). Catalysed by pyruvate-ferredoxin/flavodoxin oxidoreductase: nifJ.
4. Enzyme N6-(dihydrolipoyl)lysine <=> Enzyme N6-(lipoyl)lysine. Enzyme N6-(dihydrolipoyl)lysine + NAD+ <=> Enzyme N6-(lipoyl)lysine + NADH + H+ (R07618, EC 1.8.1.4). Catalysed by dihydrolipoyl dehydrogenase: NLA06_02945, lpdA.

dTDP-L-Rha biosynthesis, Glc-1P => dTDP-L-Rha (module M00793, complete in this genome):
1. D-Glucose 1-phosphate <=> dTDP-glucose. dTTP + D-Glucose 1-phosphate <=> Diphosphate + dTDP-glucose (R02328, EC 2.7.7.24). Catalysed by glucose-1-phosphate thymidylyltransferase: rfbA (NLA06_15520).
2. dTDP-glucose <=> dTDP-4-oxo-6-deoxy-D-glucose. dTDP-glucose <=> dTDP-4-oxo-6-deoxy-D-glucose + H2O (R06513, EC 4.2.1.46). Catalysed by dTDP-glucose 4,6-dehydratase: rfbB (NLA06_14380).
3. dTDP-4-oxo-6-deoxy-D-glucose <=> dTDP-4-dehydro-beta-L-rhamnose (R06514, EC 5.1.3.13). Catalysed by dTDP-4-dehydrorhamnose 3,5-epimerase: NLA06_09380, rfbC (NLA06_16850).
4. dTDP-4-dehydro-beta-L-rhamnose <=> dTDP-L-rhamnose. dTDP-L-rhamnose + NADP+ <=> dTDP-4-dehydro-beta-L-rhamnose + NADPH + H+ (R02777, EC 1.1.1.133). Catalysed by dTDP-4-dehydrorhamnose reductase: rfbD (NLA06_14375).

Thiamine salvage pathway, HMP/HET => TMP (module M00899, complete in this genome):
1. 5-(2-Hydroxyethyl)-4-methylthiazole <=> 4-Methyl-5-(2-phosphooxyethyl)thiazole. ATP + 5-(2-Hydroxyethyl)-4-methylthiazole <=> ADP + 4-Methyl-5-(2-phosphooxyethyl)thiazole (R04448, EC 2.7.1.50). Catalysed by hydroxyethylthiazole kinase: thiM (NLA06_04930).
2. New starting compound: 4-Amino-5-hydroxymethyl-2-methylpyrimidine <=> 4-Amino-2-methyl-5-(phosphooxymethyl)pyrimidine. ATP + 4-Amino-5-hydroxymethyl-2-methylpyrimidine <=> ADP + 4-Amino-2-methyl-5-(phosphooxymethyl)pyrimidine (R03471, EC 2.7.1.49). Catalysed by hydroxymethylpyrimidine/phosphomethylpyrimidine kinase: thiD (NLA06_04920).
3. 4-Amino-2-methyl-5-(phosphooxymethyl)pyrimidine <=> 4-Amino-5-hydroxymethyl-2-methylpyrimidine diphosphate. ATP + 4-Amino-2-methyl-5-(phosphooxymethyl)pyrimidine <=> ADP + 4-Amino-5-hydroxymethyl-2-methylpyrimidine diphosphate (R04509, EC 2.7.4.7). Catalysed by hydroxymethylpyrimidine/phosphomethylpyrimidine kinase: thiD.
4. 4-Amino-5-hydroxymethyl-2-methylpyrimidine diphosphate + 4-Methyl-5-(2-phosphooxyethyl)thiazole <=> Thiamin monophosphate. 4-Amino-5-hydroxymethyl-2-methylpyrimidine diphosphate + 4-Methyl-5-(2-phosphooxyethyl)thiazole <=> Diphosphate + Thiamin monophosphate (R03223, EC 2.5.1.3). Catalysed by thiamine-phosphate pyrophosphorylase: thiE (NLA06_04005), thiE (NLA06_04925).

UDP-GalNAcA biosynthesis, UDP-GlcNAc => UDP-GalNAcA (module M01036, complete in this genome):
1. UDP-N-acetyl-alpha-D-glucosamine <=> UDP-N-acetyl-2-amino-2-deoxy-D-glucuronate. UDP-N-acetyl-alpha-D-glucosamine + 2 NAD+ + H2O <=> UDP-N-acetyl-2-amino-2-deoxy-D-glucuronate + 2 NADH + 2 H+ (R00421, EC 1.1.1.136). Catalysed by UDP-N-acetyl-D-glucosamine/UDP-N-acetyl-D-galactosamine dehydrogenase: NLA06_15010.
2. UDP-N-acetyl-2-amino-2-deoxy-D-glucuronate <=> UDP-N-acetyl-D-galactosaminuronic acid (R08706, EC 5.1.3.45). Catalysed by UDP-N-acetylglucosamine/UDP-N-acetyl-alpha-D-glucosaminouronate 4-epimerase: NLA06_06435.
3. From the substrate of step 1: UDP-N-acetyl-alpha-D-glucosamine <=> UDP-N-acetyl-D-galactosamine (R00418, EC 5.1.3.7). Catalysed by UDP-N-acetylglucosamine/UDP-N-acetyl-alpha-D-glucosaminouronate 4-epimerase: NLA06_06435.
4. UDP-N-acetyl-D-galactosamine <=> UDP-N-acetyl-D-galactosaminuronic acid. UDP-N-acetyl-D-galactosamine + 2 NAD+ + H2O <=> UDP-N-acetyl-D-galactosaminuronic acid + 2 NADH + 2 H+ (R06894, EC 1.1.1.-). Catalysed by UDP-N-acetyl-D-glucosamine/UDP-N-acetyl-D-galactosamine dehydrogenase: NLA06_15010.

C10-C20 isoprenoid biosynthesis, bacteria (module M00364, complete in this genome):
1. Dimethylallyl diphosphate + Isopentenyl diphosphate <=> Geranyl diphosphate. Dimethylallyl diphosphate + Isopentenyl diphosphate <=> Diphosphate + Geranyl diphosphate (R01658, EC 2.5.1.1). Catalysed by geranylgeranyl diphosphate synthase, type II: NLA06_05010.
2. Geranyl diphosphate + Isopentenyl diphosphate <=> trans,trans-Farnesyl diphosphate. Geranyl diphosphate + Isopentenyl diphosphate <=> Diphosphate + trans,trans-Farnesyl diphosphate (R02003, EC 2.5.1.10). Catalysed by geranylgeranyl diphosphate synthase, type II: NLA06_05010.
3. trans,trans-Farnesyl diphosphate + Isopentenyl diphosphate <=> Geranylgeranyl diphosphate. trans,trans-Farnesyl diphosphate + Isopentenyl diphosphate <=> Diphosphate + Geranylgeranyl diphosphate (R02061, EC 2.5.1.29). Catalysed by geranylgeranyl diphosphate synthase, type II: NLA06_05010.

Proline biosynthesis, glutamate => proline (module M00015, complete in this genome):
1. L-Glutamate <=> L-Glutamyl 5-phosphate. ATP + L-Glutamate <=> ADP + L-Glutamyl 5-phosphate (R00239, EC 2.7.2.11). Catalysed by glutamate 5-kinase: proB (NLA06_17020).
2. L-Glutamyl 5-phosphate <=> L-Glutamate 5-semialdehyde. L-Glutamate 5-semialdehyde + Orthophosphate + NADP+ <=> L-Glutamyl 5-phosphate + NADPH + H+ (R03313, EC 1.2.1.41). Catalysed by glutamate-5-semialdehyde dehydrogenase: NLA06_07315.
3. L-Glutamate 5-semialdehyde <=> (S)-1-Pyrroline-5-carboxylate. L-Glutamate 5-semialdehyde <=> (S)-1-Pyrroline-5-carboxylate + H2O (R03314). Non-enzymatic.
4. (S)-1-Pyrroline-5-carboxylate <=> L-Proline. L-Proline + NADP+ <=> (S)-1-Pyrroline-5-carboxylate + NADPH + H+ (R01251, EC 1.5.1.2). Catalysed by pyrroline-5-carboxylate reductase: proC (NLA06_14410).

UDP-Glc biosynthesis, Glc => UDP-Glc (module M00549, complete in this genome):
1. alpha-D-Glucose <=> alpha-D-Glucose 6-phosphate. Reaction R01786 (NLA06_10165), as in step 1 of module M00001.
2. alpha-D-Glucose 6-phosphate <=> D-Glucose 1-phosphate. D-Glucose 1-phosphate <=> alpha-D-Glucose 6-phosphate (R00959, EC 5.4.2.2). Catalysed by phosphoglucomutase: pgm (NLA06_03920).
3. D-Glucose 1-phosphate <=> UDP-glucose. UTP + D-Glucose 1-phosphate <=> Diphosphate + UDP-glucose (R00289, EC 2.7.7.9). Catalysed by UTP--glucose-1-phosphate uridylyltransferase: NLA06_07340, galU (NLA06_11595).

Betaine biosynthesis, choline => betaine (module M00555, complete in this genome):
1. Choline <=> Betaine aldehyde. Choline + Acceptor <=> Betaine aldehyde + Reduced acceptor (R01025, EC 1.1.99.1). Catalysed by choline dehydrogenase: betA (NLA06_14070).
2. Betaine aldehyde <=> Betaine. Betaine aldehyde + NAD+ + H2O <=> Betaine + NADH + 2 H+ (R02565, EC 1.2.1.8). Catalysed by betaine-aldehyde dehydrogenase: betB (NLA06_14075). Alternatively: Betaine aldehyde + NADP+ + H2O <=> Betaine + NADPH + 2 H+ (R02566, EC 1.2.1.8). Catalysed by betaine-aldehyde dehydrogenase: betB.

Phosphatidylethanolamine (PE) biosynthesis, PA => PS => PE (module M00093, complete in this genome):
1. Phosphatidate <=> CDP-diacylglycerol. CTP + Phosphatidate <=> Diphosphate + CDP-diacylglycerol (R01799, EC 2.7.7.41). Catalysed by phosphatidate cytidylyltransferase: NLA06_01015.
2. CDP-diacylglycerol <=> Phosphatidylserine. CDP-diacylglycerol + L-Serine <=> CMP + Phosphatidylserine (R01800, EC 2.7.8.8). Catalysed by CDP-diacylglycerol---serine O-phosphatidyltransferase: pssA (NLA06_08745).
3. Phosphatidylserine <=> Phosphatidylethanolamine. Phosphatidylserine <=> Phosphatidylethanolamine + CO2 (R02055, EC 4.1.1.65). Catalysed by phosphatidylserine decarboxylase: NLA06_08750, NLA06_13390.

Arginine biosynthesis, ornithine => arginine (module M00844, complete in this genome):
1. Carbamoyl phosphate + L-Ornithine <=> L-Citrulline. Carbamoyl phosphate + L-Ornithine <=> Orthophosphate + L-Citrulline (R01398, EC 2.1.3.3). Catalysed by ornithine carbamoyltransferase: argF (NLA06_11660).
2. L-Citrulline + L-Aspartate <=> N-(L-Arginino)succinate. ATP + L-Citrulline + L-Aspartate <=> AMP + Diphosphate + N-(L-Arginino)succinate (R01954, EC 6.3.4.5). Catalysed by argininosuccinate synthase: NLA06_11655.
3. N-(L-Arginino)succinate <=> L-Arginine + Fumarate. N-(L-Arginino)succinate <=> Fumarate + L-Arginine (R01086, EC 4.3.2.1). Catalysed by argininosuccinate lyase: argH (NLA06_11650).

Heme biosynthesis, archaea, siroheme => heme (module M00847, complete in this genome):
1. Siroheme <=> 12,18-Didecarboxysiroheme. Siroheme <=> 12,18-Didecarboxysiroheme + 2 CO2 (R12000, EC 4.1.1.111). Catalysed by siroheme decarboxylase: ahbA (NLA06_00950), NLA06_14980.
2. 12,18-Didecarboxysiroheme <=> Fe-coproporphyrin III (R12001). Catalysed by Fe-coproporphyrin III synthase: ahbC (NLA06_00965).
3. Fe-coproporphyrin III <=> Heme. Fe-coproporphyrin III + 2 S-Adenosyl-L-methionine <=> Heme + 2 CO2 + 2 5'-Deoxyadenosine + 2 L-Methionine (R12002, EC 1.3.98.6). Catalysed by AdoMet-dependent heme synthase: ahbD (NLA06_00955).

GDP-Man biosynthesis, Fru-6P => GDP-Man (module M01000, complete in this genome):
1. D-Fructose 6-phosphate <=> D-Mannose 6-phosphate. D-Mannose 6-phosphate <=> D-Fructose 6-phosphate (R00772, EC 5.3.1.8). Catalysed by mannose-1-phosphate guanylyltransferase / mannose-6-phosphate isomerase: NLA06_08920.
2. D-Mannose 6-phosphate <=> D-Mannose 1-phosphate (R01818, EC 5.4.2.8). Catalysed by phosphomannomutase: NLA06_01645.
3. D-Mannose 1-phosphate <=> GDP-mannose. GTP + D-Mannose 1-phosphate <=> Diphosphate + GDP-mannose (R00885, EC 2.7.7.13). Catalysed by mannose-1-phosphate guanylyltransferase / mannose-6-phosphate isomerase: NLA06_08920.

Cysteine biosynthesis, serine => cysteine (module M00021, complete in this genome):
1. L-Serine <=> O-Acetyl-L-serine. L-Serine + Acetyl-CoA <=> O-Acetyl-L-serine + CoA (R00586, EC 2.3.1.30). Catalysed by serine O-acetyltransferase: NLA06_05655.
2. O-Acetyl-L-serine + Hydrogen sulfide <=> L-Cysteine. O-Acetyl-L-serine + Hydrogen sulfide <=> L-Cysteine + Acetate (R00897, EC 2.5.1.47). Catalysed by cysteine synthase: cysK (NLA06_05650).

Phosphate acetyltransferase-acetate kinase pathway, acetyl-CoA => acetate (module M00579, complete in this genome):
1. Acetyl-CoA <=> Acetyl phosphate. Acetyl-CoA + Orthophosphate <=> CoA + Acetyl phosphate (R00230, EC 2.3.1.8). Catalysed by phosphate acetyltransferase: pta (NLA06_08400).
2. Acetyl phosphate <=> Acetate. ATP + Acetate <=> ADP + Acetyl phosphate (R00315, EC 2.7.2.1). Catalysed by acetate kinase: NLA06_08395.

Proline degradation, proline => glutamate (module M00970, complete in this genome):
1. L-Proline <=> (S)-1-Pyrroline-5-carboxylate. L-Proline + Quinone <=> (S)-1-Pyrroline-5-carboxylate + Hydroquinone (R01253, EC 1.5.5.2). Catalysed by RHH-type transcriptional regulator, proline utilization regulon repressor / proline dehydrogenase / delta 1-pyrroline-5-carboxylate dehydrogenase: pruA (NLA06_16035).
2. (S)-1-Pyrroline-5-carboxylate <=> L-Glutamate 5-semialdehyde. L-Glutamate 5-semialdehyde <=> (S)-1-Pyrroline-5-carboxylate + H2O (R03314). Non-enzymatic.
3. L-Glutamate 5-semialdehyde <=> L-Glutamate. L-Glutamate 5-semialdehyde + NADP+ + H2O <=> L-Glutamate + NADPH + H+ (R13148, EC 1.2.1.88). Catalysed by RHH-type transcriptional regulator, proline utilization regulon repressor / proline dehydrogenase / delta 1-pyrroline-5-carboxylate dehydrogenase: pruA.

GDP-L-Fuc biosynthesis, GDP-Man => GDP-L-Fuc (module M01016, complete in this genome):
1. GDP-mannose <=> GDP-4-dehydro-6-deoxy-D-mannose. GDP-mannose <=> GDP-4-dehydro-6-deoxy-D-mannose + H2O (R00888, EC 4.2.1.47). Catalysed by GDPmannose 4,6-dehydratase: gmd (NLA06_12770), gmd (NLA06_16255).
2. GDP-4-dehydro-6-deoxy-D-mannose <=> GDP-L-fucose. GDP-L-fucose + NADP+ <=> GDP-4-dehydro-6-deoxy-D-mannose + NADPH + H+ (R05692, EC 1.1.1.271). Catalysed by GDP-L-fucose synthase: NLA06_12765, NLA06_16260.

UDP-GlcA/GalA biosynthesis, UDP-Glc => UDP-GlcA => UDP-GalA (module M00999, complete in this genome):
1. UDP-glucose <=> UDP-glucuronate. UDP-glucose + H2O + 2 NAD+ <=> UDP-glucuronate + 2 NADH + 2 H+ (R00286, EC 1.1.1.22). Catalysed by UDPglucose 6-dehydrogenase: NLA06_09240.
2. UDP-glucuronate <=> UDP-D-galacturonate (R01385, EC 5.1.3.6). Catalysed by UDP-glucuronate 4-epimerase: NLA06_15170.

Citrate cycle (TCA cycle, Krebs cycle) (module M00009, partly present):
1. Acetyl-CoA + Oxaloacetate <=> Citrate. Reaction R00351 (NLA06_06385), as in step 1 of module M00010.
2. Citrate <=> Isocitrate. Reaction R01325 (NLA06_15955), as in step 2 of module M00010. Then: Reaction R01900 (NLA06_15955), as in step 2 of module M00010. Alternatively: Reaction R01324 (NLA06_15955), as in step 2 of module M00010.
3. Isocitrate <=> 2-Oxoglutarate. Reaction R01899 (icd), as in step 3 of module M00010. Then: Reaction R00268 (icd), as in step 3 of module M00010. Alternatively: Reaction R00267 (icd), as in step 3 of module M00010.
4. 2-Oxoglutarate + Enzyme N6-(lipoyl)lysine => [Dihydrolipoyllysine-residue succinyltransferase] S-succinyldihydrolipoyllysine. Reaction R00621 then R03316 or R01700. No gene is listed for this step.
5. [Dihydrolipoyllysine-residue succinyltransferase] S-succinyldihydrolipoyllysine => Succinyl-CoA + Enzyme N6-(dihydrolipoyl)lysine. Reaction R02570. No gene is listed for this step.
6. Enzyme N6-(dihydrolipoyl)lysine <=> Enzyme N6-(lipoyl)lysine. Reaction R07618 (NLA06_02945, lpdA), as in step 4 of module M00307.
- Alternative to steps 4-5: 2-Oxoglutarate <=> Succinyl-CoA. 2 Reduced ferredoxin + Succinyl-CoA + CO2 + 2 H+ <=> 2 Oxidized ferredoxin + 2-Oxoglutarate + CoA (R01197, EC 1.2.7.11, 1.2.7.3). Catalysed by 2-oxoglutarate/2-oxoacid ferredoxin oxidoreductase subunit alpha: NLA06_00445, NLA06_12005, NLA06_13530; 2-oxoglutarate/2-oxoacid ferredoxin oxidoreductase subunit beta: NLA06_00450, NLA06_12000, NLA06_13535; 2-oxoglutarate ferredoxin oxidoreductase subunit delta: NLA06_00440, NLA06_13525; 2-oxoglutarate ferredoxin oxidoreductase subunit gamma: NLA06_00455, NLA06_13540.
7. Succinyl-CoA <=> Succinate. ATP + Succinate + CoA <=> ADP + Orthophosphate + Succinyl-CoA (R00405, EC 6.2.1.5). Catalysed by succinyl-CoA synthetase alpha subunit: NLA06_05965, sucD (NLA06_09210); succinyl-CoA synthetase beta subunit: NLA06_05970.
8. Succinate <=> Fumarate. Quinone + Succinate <=> Hydroquinone + Fumarate (R02164, EC 1.3.5.1). Catalysed by succinate dehydrogenase flavoprotein subunit: NLA06_15290; succinate dehydrogenase iron-sulfur subunit: NLA06_15285; succinate dehydrogenase subunit C: NLA06_15295.
9. Fumarate <=> (S)-Malate. (S)-Malate <=> Fumarate + H2O (R01082, EC 4.2.1.2). Catalysed by fumarate hydratase subunit alpha: NLA06_15280; fumarate hydratase subunit beta: NLA06_15275; fumarate hydratase, class II: fumC (NLA06_00420).
10. (S)-Malate <=> Oxaloacetate. Reaction R00342 or R00361. No gene is listed for this step.

De novo purine biosynthesis, PRPP + glutamine => IMP (module M00048, partly present):
1. 5-Phospho-alpha-D-ribose 1-diphosphate + L-Glutamine <=> 5-Phosphoribosylamine. 5-Phosphoribosylamine + Diphosphate + L-Glutamate <=> L-Glutamine + 5-Phospho-alpha-D-ribose 1-diphosphate + H2O (R01072, EC 2.4.2.14). Catalysed by amidophosphoribosyltransferase: purF (NLA06_16050).
2. 5-Phosphoribosylamine <=> 5'-Phosphoribosylglycinamide. ATP + 5-Phosphoribosylamine + Glycine <=> ADP + Orthophosphate + 5'-Phosphoribosylglycinamide (R04144, EC 6.3.4.13). Catalysed by phosphoribosylamine---glycine ligase: purD (NLA06_11530).
3. 5'-Phosphoribosylglycinamide <=> 5'-Phosphoribosyl-N-formylglycinamide. 10-Formyltetrahydrofolate + 5'-Phosphoribosylglycinamide <=> Tetrahydrofolate + 5'-Phosphoribosyl-N-formylglycinamide (R04325, EC 2.1.2.2). Catalysed by phosphoribosylglycinamide formyltransferase 1: purN (NLA06_00670). Alternatively: Formate + ATP + 5'-Phosphoribosylglycinamide <=> ADP + Orthophosphate + 5'-Phosphoribosyl-N-formylglycinamide (R06974, EC 6.3.1.21). Catalysed by phosphoribosylglycinamide formyltransferase 2: purT (NLA06_09875).
4. 5'-Phosphoribosyl-N-formylglycinamide <=> 2-(Formamido)-N1-(5'-phosphoribosyl)acetamidine. ATP + 5'-Phosphoribosyl-N-formylglycinamide + L-Glutamine + H2O <=> ADP + Orthophosphate + 2-(Formamido)-N1-(5'-phosphoribosyl)acetamidine + L-Glutamate (R04463, EC 6.3.5.3). Catalysed by phosphoribosylformylglycinamidine synthase subunit PurQ / glutaminase: NLA06_12160; phosphoribosylformylglycinamidine synthase subunit PurSL: NLA06_15035.
5. 2-(Formamido)-N1-(5'-phosphoribosyl)acetamidine <=> Aminoimidazole ribotide. ATP + 2-(Formamido)-N1-(5'-phosphoribosyl)acetamidine <=> ADP + Orthophosphate + Aminoimidazole ribotide (R04208, EC 6.3.3.1). Catalysed by phosphoribosylformylglycinamidine cyclo-ligase: purM (NLA06_00235).
6. Aminoimidazole ribotide <=> 5-Carboxyamino-1-(5-phospho-D-ribosyl)imidazole. Reaction R07404. No gene is listed for this step.
7. 5-Carboxyamino-1-(5-phospho-D-ribosyl)imidazole <=> 1-(5-Phospho-D-ribosyl)-5-amino-4-imidazolecarboxylate (R07405, EC 5.4.99.18). Catalysed by 5-(carboxyamino)imidazole ribonucleotide mutase: purE (NLA06_11535).
8. 1-(5-Phospho-D-ribosyl)-5-amino-4-imidazolecarboxylate <=> 1-(5'-Phosphoribosyl)-5-amino-4-(N-succinocarboxamide)-imidazole. ATP + 1-(5-Phospho-D-ribosyl)-5-amino-4-imidazolecarboxylate + L-Aspartate <=> ADP + Orthophosphate + 1-(5'-Phosphoribosyl)-5-amino-4-(N-succinocarboxamide)-imidazole (R04591, EC 6.3.2.6). Catalysed by phosphoribosylaminoimidazole-succinocarboxamide synthase: NLA06_11315.
9. 1-(5'-Phosphoribosyl)-5-amino-4-(N-succinocarboxamide)-imidazole <=> 1-(5'-Phosphoribosyl)-5-amino-4-imidazolecarboxamide. 1-(5'-Phosphoribosyl)-5-amino-4-(N-succinocarboxamide)-imidazole <=> Fumarate + 1-(5'-Phosphoribosyl)-5-amino-4-imidazolecarboxamide (R04559, EC 4.3.2.2). Catalysed by adenylosuccinate lyase: purB.
